One subsystem of AGORA2 Staphylococcus aureus subsp aureus VRS8, a genome-scale metabolic model of Staphylococcus aureus subsp aureus VRS8, version 2.01: 9 reactions and 8 genes.

- Acetyl-CoA + Butanoyl-CoA ⇌ 3-Oxohexanoyl-CoA + CoA in the cytosol. acetyl-CoA C-acyltransferase (butanoyl-CoA) (r) (EC 2.3.1.16), encoded by (MQO_RS07180 or MQO_RS06570 or MQO_RS08205) or (MQO_RS08205 or MQO_RS07180). MetaNetX MNXR343.
- Acetyl-CoA + Hexanoyl-CoA (n-C6:0CoA) ⇌ 3-Oxooctanoyl-CoA + CoA in the cytosol. acetyl-CoA C-acyltransferase (hexanoyl-CoA) (r) (EC 2.3.1.16), encoded by MQO_RS07180 or MQO_RS08205 or MQO_RS06570. MetaNetX MNXR344.
- Acetyl-CoA + Octanoyl-CoA (n-C8:0CoA) ⇌ 3-Oxodecanoyl-CoA + CoA in the cytosol. acetyl-CoA C-acyltransferase (octanoyl-CoA) (r) (EC 2.3.1.16), encoded by MQO_RS07180 or MQO_RS08205 or MQO_RS06570. MetaNetX MNXR345.
- Acetyl-CoA + Decanoyl-CoA (n-C10:0CoA) ⇌ 3-Oxododecanoyl-CoA + CoA in the cytosol. acetyl-CoA C-acyltransferase (decanoyl-CoA) (r) (EC 2.3.1.16), encoded by MQO_RS07180 or MQO_RS08205 or MQO_RS06570. MetaNetX MNXR346.
- Acetyl-CoA + Dodecanoyl-CoA (n-C12:0CoA) ⇌ 3-Oxotetradecanoyl-CoA + CoA in the cytosol. acetyl-CoA C-acyltransferase (dodecanoyl-CoA) (r) (EC 2.3.1.16), encoded by MQO_RS07180 or MQO_RS08205 or MQO_RS06570. MetaNetX MNXR347.
- Acetyl-CoA + Tetradecanoyl-CoA (n-C14:0CoA) ⇌ 3-oxopalmitoyl-CoA(4-) + CoA in the cytosol. acetyl-CoA C-acyltransferase (tetradecanoyl-CoA) (r) (EC 2.3.1.16), encoded by MQO_RS07180 or MQO_RS06570 or MQO_RS08205. MetaNetX MNXR348.
- Acetyl-CoA + ATP + Bicarbonate → ADP + H+ + Malonyl-CoA + phosphate in the cytosol. Acetyl Coenzyme A Carboxylase (EC 6.4.1.2), encoded by MQO_RS12865 or MQO_RS12870. Rhea 11311; KEGG R00742; MetaNetX MNXR95219.
- acyl carrier protein + Malonyl-CoA ⇌ CoA + Malonyl-[acyl-carrier protein] in the cytosol. Malonyl Coenzyme A-Acp Transacylase (EC 2.3.1.85), encoded by MQO_RS11025. MetaNetX MNXR35619.
- acyl carrier protein + Acetyl-CoA ⇌ Acetyl-ACP + CoA in the cytosol. Acetyl Coenzyme A Acp Transacylase (EC 2.3.1.38), encoded by MQO_RS09800 and MQO_RS09795. MetaNetX MNXR35617.

Subsystem: Fatty acid oxidation